# Fatty acid degradation - Acinetobacter baumannii AYE
KEGG pathway aby00071
Organism: Acinetobacter baumannii AYE (Prokaryotes > Bacteria > other Gammaproteobacteria > Acinetobacter)
The steps and any description are KEGG's general ones. This genome's genes are matched to them by orthology.
Class: Metabolism > Lipid metabolism

## beta-Oxidation (module M00087, complete in this genome)
(1) Palmitoyl-CoA => trans-Hexadec-2-enoyl-CoA. Palmitoyl-CoA + FAD <=> trans-Hexadec-2-enoyl-CoA + FADH2 (R01279, EC 1.3.8.7, 1.3.8.8, 1.3.99.-). Catalysed by acyl-CoA dehydrogenase: ABAYE0476, ABAYE1692, ABAYE2013, hcaD (ABAYE2631); long-chain-acyl-CoA dehydrogenase: fadE (ABAYE0436), ABAYE1204; acyl-CoA dehydrogenase: ABAYE1145.
(2) trans-Hexadec-2-enoyl-CoA <=> (S)-3-Hydroxyhexadecanoyl-CoA. (S)-3-Hydroxyhexadecanoyl-CoA <=> trans-Hexadec-2-enoyl-CoA + H2O (R04738, EC 4.2.1.17). Catalysed by enoyl-CoA hydratase: dcaE (ABAYE2304), paaF (ABAYE2370), ABAYE3764; 3-hydroxyacyl-CoA dehydrogenase / enoyl-CoA hydratase / 3-hydroxybutyryl-CoA epimerase: ABAYE0628; 3-hydroxyacyl-CoA dehydrogenase / enoyl-CoA hydratase / 3-hydroxybutyryl-CoA epimerase / enoyl-CoA isomerase: fadB (ABAYE3470).
(3) (S)-3-Hydroxyhexadecanoyl-CoA <=> 3-Oxopalmitoyl-CoA. (S)-3-Hydroxyhexadecanoyl-CoA + NAD+ <=> 3-Oxopalmitoyl-CoA + NADH + H+ (R04737, EC 1.1.1.35). Catalysed by 3-hydroxyacyl-CoA dehydrogenase / enoyl-CoA hydratase / 3-hydroxybutyryl-CoA epimerase: ABAYE0628; 3-hydroxyacyl-CoA dehydrogenase / enoyl-CoA hydratase / 3-hydroxybutyryl-CoA epimerase / enoyl-CoA isomerase: fadB.
(4) 3-Oxopalmitoyl-CoA <=> Tetradecanoyl-CoA + Acetyl-CoA. Tetradecanoyl-CoA + Acetyl-CoA <=> CoA + 3-Oxopalmitoyl-CoA (R03991, EC 2.3.1.16). Catalysed by acetyl-CoA acyltransferase: fadA (ABAYE3471).
(5) Tetradecanoyl-CoA => trans-Tetradec-2-enoyl-CoA. Tetradecanoyl-CoA + FAD <=> trans-Tetradec-2-enoyl-CoA + FADH2 (R03990, EC 1.3.8.7, 1.3.8.8, 1.3.99.-). Catalysed by acyl-CoA dehydrogenase: ABAYE0476, ABAYE1692, ABAYE2013, hcaD; long-chain-acyl-CoA dehydrogenase: fadE, ABAYE1204; acyl-CoA dehydrogenase: ABAYE1145.
(6) trans-Tetradec-2-enoyl-CoA <=> (S)-3-Hydroxytetradecanoyl-CoA. (S)-3-Hydroxytetradecanoyl-CoA <=> trans-Tetradec-2-enoyl-CoA + H2O (R04740, EC 4.2.1.17). Catalysed by enoyl-CoA hydratase: dcaE, paaF, ABAYE3764; 3-hydroxyacyl-CoA dehydrogenase / enoyl-CoA hydratase / 3-hydroxybutyryl-CoA epimerase: ABAYE0628; 3-hydroxyacyl-CoA dehydrogenase / enoyl-CoA hydratase / 3-hydroxybutyryl-CoA epimerase / enoyl-CoA isomerase: fadB.
(7) (S)-3-Hydroxytetradecanoyl-CoA <=> 3-Oxotetradecanoyl-CoA. (S)-3-Hydroxytetradecanoyl-CoA + NAD+ <=> 3-Oxotetradecanoyl-CoA + NADH (R04739, EC 1.1.1.35). Catalysed by 3-hydroxyacyl-CoA dehydrogenase / enoyl-CoA hydratase / 3-hydroxybutyryl-CoA epimerase: ABAYE0628; 3-hydroxyacyl-CoA dehydrogenase / enoyl-CoA hydratase / 3-hydroxybutyryl-CoA epimerase / enoyl-CoA isomerase: fadB.
(8) 3-Oxotetradecanoyl-CoA <=> Lauroyl-CoA + Acetyl-CoA. Lauroyl-CoA + Acetyl-CoA <=> CoA + 3-Oxotetradecanoyl-CoA (R03858, EC 2.3.1.16). Catalysed by acetyl-CoA acyltransferase: fadA.
(9) Lauroyl-CoA => 2-trans-Dodecenoyl-CoA. Lauroyl-CoA + FAD <=> 2-trans-Dodecenoyl-CoA + FADH2 (R03857, EC 1.3.8.7, 1.3.8.8, 1.3.99.-). Catalysed by acyl-CoA dehydrogenase: ABAYE0476, ABAYE1692, ABAYE2013, hcaD; long-chain-acyl-CoA dehydrogenase: fadE, ABAYE1204; acyl-CoA dehydrogenase: ABAYE1145.
(10) 2-trans-Dodecenoyl-CoA <=> (S)-3-Hydroxydodecanoyl-CoA. (S)-3-Hydroxydodecanoyl-CoA <=> 2-trans-Dodecenoyl-CoA + H2O (R04170, EC 4.2.1.17). Catalysed by enoyl-CoA hydratase: dcaE, paaF, ABAYE3764; 3-hydroxyacyl-CoA dehydrogenase / enoyl-CoA hydratase / 3-hydroxybutyryl-CoA epimerase: ABAYE0628; 3-hydroxyacyl-CoA dehydrogenase / enoyl-CoA hydratase / 3-hydroxybutyryl-CoA epimerase / enoyl-CoA isomerase: fadB.
(11) (S)-3-Hydroxydodecanoyl-CoA <=> 3-Oxododecanoyl-CoA. (S)-3-Hydroxydodecanoyl-CoA + NAD+ <=> 3-Oxododecanoyl-CoA + NADH + H+ (R04741, EC 1.1.1.35). Catalysed by 3-hydroxyacyl-CoA dehydrogenase / enoyl-CoA hydratase / 3-hydroxybutyryl-CoA epimerase: ABAYE0628; 3-hydroxyacyl-CoA dehydrogenase / enoyl-CoA hydratase / 3-hydroxybutyryl-CoA epimerase / enoyl-CoA isomerase: fadB.
(12) 3-Oxododecanoyl-CoA <=> Decanoyl-CoA + Acetyl-CoA. Decanoyl-CoA + Acetyl-CoA <=> CoA + 3-Oxododecanoyl-CoA (R04742, EC 2.3.1.16). Catalysed by acetyl-CoA acyltransferase: fadA.
(13) Decanoyl-CoA => trans-Dec-2-enoyl-CoA. Decanoyl-CoA + FAD <=> trans-Dec-2-enoyl-CoA + FADH2 (R04754, EC 1.3.8.7, 1.3.8.8, 1.3.99.-). Catalysed by acyl-CoA dehydrogenase: ABAYE0476, ABAYE1692, ABAYE2013, hcaD; long-chain-acyl-CoA dehydrogenase: fadE, ABAYE1204; acyl-CoA dehydrogenase: ABAYE1145.
(14) trans-Dec-2-enoyl-CoA <=> (S)-Hydroxydecanoyl-CoA. (S)-Hydroxydecanoyl-CoA <=> trans-Dec-2-enoyl-CoA + H2O (R04744, EC 4.2.1.17). Catalysed by enoyl-CoA hydratase: dcaE, paaF, ABAYE3764; 3-hydroxyacyl-CoA dehydrogenase / enoyl-CoA hydratase / 3-hydroxybutyryl-CoA epimerase: ABAYE0628; 3-hydroxyacyl-CoA dehydrogenase / enoyl-CoA hydratase / 3-hydroxybutyryl-CoA epimerase / enoyl-CoA isomerase: fadB.
(15) (S)-Hydroxydecanoyl-CoA <=> 3-Oxodecanoyl-CoA. Reaction R04743. No gene is listed for this step.
(16) 3-Oxodecanoyl-CoA <=> Octanoyl-CoA + Acetyl-CoA. Octanoyl-CoA + Acetyl-CoA <=> CoA + 3-Oxodecanoyl-CoA (R03778, EC 2.3.1.16). Catalysed by acetyl-CoA acyltransferase: fadA.
(17) Octanoyl-CoA => trans-Oct-2-enoyl-CoA. Octanoyl-CoA + FAD <=> trans-Oct-2-enoyl-CoA + FADH2 (R03777, EC 1.3.8.7, 1.3.8.8, 1.3.99.-). Catalysed by acyl-CoA dehydrogenase: ABAYE0476, ABAYE1692, ABAYE2013, hcaD; long-chain-acyl-CoA dehydrogenase: fadE, ABAYE1204; acyl-CoA dehydrogenase: ABAYE1145.
(18) trans-Oct-2-enoyl-CoA <=> (S)-3-Hydroxyoctanoyl-CoA. (S)-3-Hydroxyoctanoyl-CoA <=> trans-Oct-2-enoyl-CoA + H2O (R04746, EC 4.2.1.17). Catalysed by enoyl-CoA hydratase: dcaE, paaF, ABAYE3764; 3-hydroxyacyl-CoA dehydrogenase / enoyl-CoA hydratase / 3-hydroxybutyryl-CoA epimerase: ABAYE0628; 3-hydroxyacyl-CoA dehydrogenase / enoyl-CoA hydratase / 3-hydroxybutyryl-CoA epimerase / enoyl-CoA isomerase: fadB.
(19) (S)-3-Hydroxyoctanoyl-CoA <=> 3-Oxooctanoyl-CoA. (S)-3-Hydroxyoctanoyl-CoA + NAD+ <=> 3-Oxooctanoyl-CoA + NADH + H+ (R04745, EC 1.1.1.35). Catalysed by 3-hydroxyacyl-CoA dehydrogenase / enoyl-CoA hydratase / 3-hydroxybutyryl-CoA epimerase: ABAYE0628; 3-hydroxyacyl-CoA dehydrogenase / enoyl-CoA hydratase / 3-hydroxybutyryl-CoA epimerase / enoyl-CoA isomerase: fadB.
(20) 3-Oxooctanoyl-CoA <=> Hexanoyl-CoA + Acetyl-CoA. Hexanoyl-CoA + Acetyl-CoA <=> CoA + 3-Oxooctanoyl-CoA (R04747, EC 2.3.1.16). Catalysed by acetyl-CoA acyltransferase: fadA.
(21) Hexanoyl-CoA => trans-Hex-2-enoyl-CoA. Hexanoyl-CoA + FAD <=> trans-Hex-2-enoyl-CoA + FADH2 (R04751, EC 1.3.8.1, 1.3.8.7, 1.3.8.8, 1.3.99.-). Catalysed by butyryl-CoA dehydrogenase: ABAYE3765; acyl-CoA dehydrogenase: ABAYE0476, ABAYE1692, ABAYE2013, hcaD; long-chain-acyl-CoA dehydrogenase: fadE, ABAYE1204; acyl-CoA dehydrogenase: ABAYE1145.
(22) trans-Hex-2-enoyl-CoA <=> (S)-Hydroxyhexanoyl-CoA. (S)-Hydroxyhexanoyl-CoA <=> trans-Hex-2-enoyl-CoA + H2O (R04749, EC 4.2.1.17). Catalysed by enoyl-CoA hydratase: dcaE, paaF, ABAYE3764; 3-hydroxyacyl-CoA dehydrogenase / enoyl-CoA hydratase / 3-hydroxybutyryl-CoA epimerase: ABAYE0628; 3-hydroxyacyl-CoA dehydrogenase / enoyl-CoA hydratase / 3-hydroxybutyryl-CoA epimerase / enoyl-CoA isomerase: fadB.
(23) (S)-Hydroxyhexanoyl-CoA <=> 3-Oxohexanoyl-CoA. (S)-Hydroxyhexanoyl-CoA + NAD+ <=> 3-Oxohexanoyl-CoA + NADH + H+ (R04748, EC 1.1.1.35). Catalysed by 3-hydroxyacyl-CoA dehydrogenase / enoyl-CoA hydratase / 3-hydroxybutyryl-CoA epimerase: ABAYE0628; 3-hydroxyacyl-CoA dehydrogenase / enoyl-CoA hydratase / 3-hydroxybutyryl-CoA epimerase / enoyl-CoA isomerase: fadB.
(24) 3-Oxohexanoyl-CoA <=> Butanoyl-CoA + Acetyl-CoA. Acetyl-CoA + Butanoyl-CoA <=> CoA + 3-Oxohexanoyl-CoA (R01177, EC 2.3.1.16, 2.3.1.9). Catalysed by acetyl-CoA C-acetyltransferase: putative thiolase (ABAYE0629), ABAYE0638, ABAYE1513, ABAYE1916; acetyl-CoA acyltransferase: fadA.
(25) Butanoyl-CoA => Crotonoyl-CoA. Butanoyl-CoA + FAD <=> FADH2 + Crotonoyl-CoA (R01175, EC 1.3.8.1, 1.3.8.7, 1.3.99.-). Catalysed by butyryl-CoA dehydrogenase: ABAYE3765; acyl-CoA dehydrogenase: ABAYE0476, ABAYE1692, ABAYE2013, hcaD; acyl-CoA dehydrogenase: ABAYE1145.
(26) Crotonoyl-CoA <=> (S)-3-Hydroxybutanoyl-CoA. (S)-3-Hydroxybutanoyl-CoA <=> Crotonoyl-CoA + H2O (R03026, EC 4.2.1.17). Catalysed by enoyl-CoA hydratase: dcaE, paaF, ABAYE3764; 3-hydroxyacyl-CoA dehydrogenase / enoyl-CoA hydratase / 3-hydroxybutyryl-CoA epimerase: ABAYE0628; 3-hydroxyacyl-CoA dehydrogenase / enoyl-CoA hydratase / 3-hydroxybutyryl-CoA epimerase / enoyl-CoA isomerase: fadB.
(27) (S)-3-Hydroxybutanoyl-CoA <=> Acetoacetyl-CoA. (S)-3-Hydroxybutanoyl-CoA + NAD+ <=> Acetoacetyl-CoA + NADH + H+ (R01975, EC 1.1.1.35). Catalysed by 3-hydroxyacyl-CoA dehydrogenase / enoyl-CoA hydratase / 3-hydroxybutyryl-CoA epimerase: ABAYE0628; 3-hydroxyacyl-CoA dehydrogenase / enoyl-CoA hydratase / 3-hydroxybutyryl-CoA epimerase / enoyl-CoA isomerase: fadB.
(28) Acetoacetyl-CoA <=> Acetyl-CoA. 2 Acetyl-CoA <=> CoA + Acetoacetyl-CoA (R00238, EC 2.3.1.16, 2.3.1.9). Catalysed by acetyl-CoA C-acetyltransferase: putative thiolase, ABAYE0638, ABAYE1513, ABAYE1916; acetyl-CoA acyltransferase: fadA.

## Further reactions
Hexadecanoic acid <=> Palmitoyl-CoA. ATP + Hexadecanoic acid + CoA <=> AMP + Palmitoyl-CoA + Diphosphate (R01280, EC 6.2.1.3). Catalysed by long-chain-fatty-acid---CoA ligase: fadD (ABAYE3678).
(S)-3-Hydroxybutanoyl-CoA <=> (R)-3-Hydroxybutanoyl-CoA (R03276, EC 5.1.2.3). Catalysed by 3-hydroxyacyl-CoA dehydrogenase / enoyl-CoA hydratase / 3-hydroxybutyryl-CoA epimerase: ABAYE0628; 3-hydroxyacyl-CoA dehydrogenase / enoyl-CoA hydratase / 3-hydroxybutyryl-CoA epimerase / enoyl-CoA isomerase: fadB.
Glutaryl-CoA => Crotonoyl-CoA. Glutaryl-CoA + FAD <=> FADH2 + Crotonoyl-CoA + CO2 (R02487, EC 1.3.8.6). Catalysed by glutaryl-CoA dehydrogenase: gcdH (ABAYE3097).
cis,cis-3,6-Dodecadienoyl-CoA <=> trans,cis-Lauro-2,6-dienoyl-CoA (R04756, EC 5.3.3.8). Catalysed by 3-hydroxyacyl-CoA dehydrogenase / enoyl-CoA hydratase / 3-hydroxybutyryl-CoA epimerase / enoyl-CoA isomerase: fadB.
Primary alcohol <=> Aldehyde. Primary alcohol + NAD+ <=> Aldehyde + NADH + H+ (R00623, EC 1.1.1.1). Catalysed by S-(hydroxymethyl)glutathione dehydrogenase / alcohol dehydrogenase: frmA (ABAYE1861), adhC (p3ABAYE0024); alcohol dehydrogenase: ABAYE1463.
Aldehyde <=> Fatty acid. Aldehyde + NAD+ + H2O <=> Fatty acid + NADH + H+ (R00631, EC 1.2.1.3). Catalysed by aldehyde dehydrogenase (NAD+): putative aldehyde dehydrogenase (ABAYE1066).
Fatty acid => omega-Hydroxy fatty acid. Fatty acid + Oxygen + 2 Reduced rubredoxin + 2 H+ <=> omega-Hydroxy fatty acid + 2 Oxidized rubredoxin + H2O (R01347, EC 1.14.15.3). Catalysed by alkane 1-monooxygenase: alkM (ABAYE2014).
Oxidized rubredoxin => Reduced rubredoxin. 2 Reduced rubredoxin + NAD+ + H+ <=> 2 Oxidized rubredoxin + NADH (R02000, EC 1.18.1.1, 1.18.1.3). Catalysed by 3-phenylpropionate/trans-cinnamate dioxygenase ferredoxin reductase component: ABAYE2843; rubredoxin---NAD+ reductase: ABAYE1067, rubB (ABAYE2799).
Reduced rubredoxin + Alkane => Primary alcohol + Oxidized rubredoxin. Alkane + 2 Reduced rubredoxin + Oxygen + 2 H+ <=> 2 Oxidized rubredoxin + Primary alcohol + H2O (R02281, EC 1.14.15.3). Catalysed by alkane 1-monooxygenase: alkM.

## Modules complete in this genome
beta-Oxidation, acyl-CoA synthesis (M00086)
beta-Oxidation (M00087)
